# Carbon metabolism - Mesomycoplasma hyopneumoniae 232
KEGG pathway mhy01200
Organism: Mesomycoplasma hyopneumoniae 232 (Prokaryotes > Bacteria > Mycoplasmatota > Mesomycoplasma)
Projected from a reference pathway through KEGG orthologs, so not all of it need apply to this organism.
Class: Pathway map

[Glycolysis (Embden-Meyerhof pathway), glucose => pyruvate (module M00001, complete in this genome)]
1) alpha-D-Glucose => alpha-D-Glucose 6-phosphate. ATP + alpha-D-Glucose <=> ADP + alpha-D-Glucose 6-phosphate (R01786, EC 2.7.1.2). Catalysed by glucokinase: glcK (mhp515).
2) alpha-D-Glucose 6-phosphate <=> D-Fructose 6-phosphate (R13199, EC 5.3.1.9). Catalysed by glucose-6-phosphate isomerase: pgiB (mhp548).
3) D-Fructose 6-phosphate => D-Fructose 1,6-bisphosphate. ATP + D-Fructose 6-phosphate <=> ADP + D-Fructose 1,6-bisphosphate (R00756, EC 2.7.1.11). Catalysed by 6-phosphofructokinase 1: pfkA (mhp269).
4) D-Fructose 1,6-bisphosphate <=> Glycerone phosphate + D-Glyceraldehyde 3-phosphate (R01068, EC 4.1.2.13). Catalysed by fructose-bisphosphate aldolase, class II: fba (mhp014), mhp589.
5) Glycerone phosphate <=> D-Glyceraldehyde 3-phosphate. D-Glyceraldehyde 3-phosphate <=> Glycerone phosphate (R01015, EC 5.3.1.1). Catalysed by triosephosphate isomerase (TIM): tpiA (mhp277).
6) D-Glyceraldehyde 3-phosphate <=> 3-Phospho-D-glyceroyl phosphate. D-Glyceraldehyde 3-phosphate + Orthophosphate + NAD+ <=> 3-Phospho-D-glyceroyl phosphate + NADH + H+ (R01061, EC 1.2.1.12). Catalysed by glyceraldehyde 3-phosphate dehydrogenase (phosphorylating): gap (mhp036).
7) 3-Phospho-D-glyceroyl phosphate <=> 3-Phospho-D-glycerate. ATP + 3-Phospho-D-glycerate <=> ADP + 3-Phospho-D-glyceroyl phosphate (R01512, EC 2.7.2.3). Catalysed by phosphoglycerate kinase: pgk (mhp488).
8) 3-Phospho-D-glycerate <=> 2-Phospho-D-glycerate. 2-Phospho-D-glycerate <=> 3-Phospho-D-glycerate (R01518, EC 5.4.2.12). Catalysed by 2,3-bisphosphoglycerate-independent phosphoglycerate mutase: pgm (mhp615).
9) 2-Phospho-D-glycerate <=> Phosphoenolpyruvate. 2-Phospho-D-glycerate <=> Phosphoenolpyruvate + H2O (R00658, EC 4.2.1.11). Catalysed by enolase 1/2/3: eno (mhp129).
10) Phosphoenolpyruvate => Pyruvate. ATP + Pyruvate <=> ADP + Phosphoenolpyruvate (R00200, EC 2.7.1.40). Catalysed by pyruvate kinase: pyk (mhp255).

[Phosphate acetyltransferase-acetate kinase pathway, acetyl-CoA => acetate (module M00579, complete in this genome)]
1) Acetyl-CoA <=> Acetyl phosphate. Acetyl-CoA + Orthophosphate <=> CoA + Acetyl phosphate (R00230, EC 2.3.1.8). Catalysed by phosphate acetyltransferase: pta (mhp506).
2) Acetyl phosphate <=> Acetate. ATP + Acetate <=> ADP + Acetyl phosphate (R00315, EC 2.7.2.1). Catalysed by acetate kinase: ackA (mhp505).

[Reductive pentose phosphate cycle (Calvin cycle) (module M00165, partly present)]
1) CO2 + D-Ribulose 1,5-bisphosphate => 3-Phospho-D-glycerate. Reaction R00024. No gene is listed for this step.
2) 3-Phospho-D-glycerate <=> 3-Phospho-D-glyceroyl phosphate. Reaction R01512 (pgk), as in step 7 of module M00001.
3) 3-Phospho-D-glyceroyl phosphate <=> D-Glyceraldehyde 3-phosphate. Reaction R01061 (gap), as in step 6 of module M00001.
4) D-Glyceraldehyde 3-phosphate <=> Glycerone phosphate. Reaction R01015 (tpiA), as in step 5 of module M00001.
5) D-Glyceraldehyde 3-phosphate + Glycerone phosphate <=> D-Fructose 1,6-bisphosphate. Reaction R01068 (fba, mhp589), as in step 4 of module M00001.
6) D-Fructose 1,6-bisphosphate => D-Fructose 6-phosphate. Reaction R00762. No gene is listed for this step.
7) D-Fructose 6-phosphate + D-Glyceraldehyde 3-phosphate <=> D-Erythrose 4-phosphate + D-Xylulose 5-phosphate (R01067, EC 2.2.1.1). Catalysed by transketolase: tktA (mhp431).
8) D-Erythrose 4-phosphate + Glycerone phosphate => Sedoheptulose 1,7-bisphosphate. Sedoheptulose 1,7-bisphosphate <=> Glycerone phosphate + D-Erythrose 4-phosphate (R01829, EC 4.1.2.13). Catalysed by fructose-bisphosphate aldolase, class II: fba, mhp589.
9) From the product of step 7: D-Erythrose 4-phosphate + D-Fructose 6-phosphate <=> Sedoheptulose 7-phosphate + D-Glyceraldehyde 3-phosphate. Reaction R08575. No gene is listed for this step.
10) From the product of step 8: Sedoheptulose 1,7-bisphosphate => Sedoheptulose 7-phosphate. Reaction R01845. No gene is listed for this step.
11) Sedoheptulose 7-phosphate + D-Glyceraldehyde 3-phosphate <=> D-Ribose 5-phosphate + D-Xylulose 5-phosphate (R01641, EC 2.2.1.1). Catalysed by transketolase: tktA.
12) D-Ribose 5-phosphate <=> D-Ribulose 5-phosphate (R01056, EC 5.3.1.6). Catalysed by ribose 5-phosphate isomerase B: mhp594.
13) From the product of step 11: D-Xylulose 5-phosphate <=> D-Ribulose 5-phosphate. D-Ribulose 5-phosphate <=> D-Xylulose 5-phosphate (R01529, EC 5.1.3.1). Catalysed by ribulose-phosphate 3-epimerase: rpe (mhp231), rpe (mhp577).
14) D-Ribulose 5-phosphate => D-Ribulose 1,5-bisphosphate. Reaction R01523. No gene is listed for this step.

[Further reactions]
  Glycine => L-Serine. 5,10-Methylenetetrahydrofolate + Glycine + H2O <=> Tetrahydrofolate + L-Serine (R00945, EC 2.1.2.1). Catalysed by glycine hydroxymethyltransferase: glyA (mhp154).
  Glycine => Ammonia. Glycine + Tetrahydrofolate + NAD+ <=> 5,10-Methylenetetrahydrofolate + Ammonia + CO2 + NADH + H+ (R01221, EC 1.4.1.27). Catalysed by dihydrolipoyl dehydrogenase: pdhD (mhp504), pdhD (mhp587).
  3-Oxopropanoate => Acetyl-CoA. 3-Oxopropanoate + CoA + NAD+ <=> Acetyl-CoA + CO2 + NADH + H+ (R00705, EC 1.2.1.18, 1.2.1.27). Catalysed by malonate-semialdehyde dehydrogenase (acetylating) / methylmalonate-semialdehyde dehydrogenase: mmsA (mhp153).
  3-Oxopropanoate => Acetyl-CoA. 3-Oxopropanoate + CoA + NADP+ <=> Acetyl-CoA + CO2 + NADPH + H+ (R00706, EC 1.2.1.18). Catalysed by malonate-semialdehyde dehydrogenase (acetylating) / methylmalonate-semialdehyde dehydrogenase: mmsA.
  Dihydrolipoylprotein => Lipoylprotein. Dihydrolipoylprotein + NAD+ <=> Lipoylprotein + NADH + H+ (R03815, EC 1.8.1.4). Catalysed by dihydrolipoyl dehydrogenase: pdhD.
  D-Ribose 5-phosphate <=> 5-Phospho-alpha-D-ribose 1-diphosphate. ATP + D-Ribose 5-phosphate <=> AMP + 5-Phospho-alpha-D-ribose 1-diphosphate (R01049, EC 2.7.6.1). Catalysed by ribose-phosphate pyrophosphokinase: prsA (mhp675).
  Pyruvate => Acetyl-CoA. Pyruvate + CoA + NAD+ <=> Acetyl-CoA + CO2 + NADH + H+ (R00209, EC 1.2.1.104). Catalysed by pyruvate dehydrogenase E1 component subunit alpha: pdhA (mhp265); pyruvate dehydrogenase E1 component subunit beta: pdhB (mhp264); dihydrolipoyl dehydrogenase: pdhD; pyruvate dehydrogenase E2 component (dihydrolipoyllysine-residue acetyltransferase): aceF (mhp503).
  2-Oxoglutarate => Succinyl-CoA. 2-Oxoglutarate + CoA + NAD+ <=> Succinyl-CoA + CO2 + NADH + H+ (R08549, EC 1.2.1.105). Catalysed by dihydrolipoyl dehydrogenase: pdhD.
  alpha-D-Glucose 6-phosphate <=> beta-D-Fructose 6-phosphate (R02740, EC 5.3.1.9). Catalysed by glucose-6-phosphate isomerase: pgiB.

[Modules complete in this genome]
  Glycolysis, core module involving three-carbon compounds (M00002)
  PRPP biosynthesis, ribose-5P => PRPP (M00005)
  Glycolysis (Embden-Meyerhof pathway), glucose => pyruvate (M00001)
  Phosphate acetyltransferase-acetate kinase pathway, acetyl-CoA => acetate (M00579)
  Pyruvate oxidation, pyruvate => acetyl-CoA (M00307)
